One subsystem of filtered-Reactions.tbl (DriesClose/Validation-PaRMMoSaHN), a genome-scale metabolic model of an organism or community that the file does not name: 6 reactions and 4 genes.

- ATP + Acetate <=> ADP + Acetylphosphate in the cytosol. ATP:acetate phosphotransferase (EC 2.7.2.1), encoded by NOEMGP_01590. KEGG R00315; MetaNetX MNXR95269.
- Phosphate + Acetyl-CoA <=> CoA + Acetylphosphate in the cytosol. acetyl-CoA:phosphate acetyltransferase (EC 2.3.1.8), encoded by NOEMGP_01585. KEGG R00230; MetaNetX MNXR103319.
- NAD + L-Lactate <=> Pyruvate + H+ + NADH in the cytosol. (S)-Lactate:NAD+ oxidoreductase (EC 1.1.1.27), encoded by NOEMGP_18285. KEGG R00703; MetaNetX MNXR101040.
- Pyruvate + CoA => Acetyl-CoA + Formate in the cytosol. Acetyl-CoA:formate C-acetyltransferase (EC 2.3.1.54), encoded by NOEMGP_10350. KEGG R00212; MetaNetX MNXR102514.
- NAD + 3-Mercaptolactate <=> H+ + NADH + Mercaptopyruvate in the cytosol. 3-Mercaptolactate:NAD+ oxidoreductase (EC 1.1.1.27), encoded by NOEMGP_18285. KEGG R03104; MetaNetX MNXR107949.
- CoA + 2-Oxobutyrate => Formate + Propionyl-CoA in the cytosol. propanoyl-CoA:formate C-propanoyltransferase (EC 2.3.1.54), encoded by NOEMGP_10350. KEGG R06987; MetaNetX MNXR102135.

Subsystem: (S)-lactate fermentation to propanoate, acetate and hydrogen